BiGGr 562_58145: Glycolysis/Gluconeogenesis
Organism: Escherichia coli (genome 562.58145)
23 reactions and 37 genes.
The model file names no subsystems; reactions are grouped by the subsystem or pathway that their identifiers have in BiGG, VMH, KEGG or MetaCyc, so a group may be only a fragment of its pathway.

- 2-phosphonato-D-glycerate(3-) <-> H2O + phosphonatoenolpyruvate in the cytosol. enolase (EC 4.2.1.11), encoded by AMKPPNLM_01098.
- ADP(3-) + hydron + phosphonatoenolpyruvate -> ATP(4-) + pyruvate in the cytosol. pyruvate kinase (EC 2.7.1.40), encoded by AMKPPNLM_02000 or AMKPPNLM_02179.
- ATP(4-) + D-glucopyranose 1-phosphate(2-) + hydron -> ADP alpha-D-glucoside(2-) + diphosphate(3-) in the cytosol. glucose-1-phosphate adenylyltransferase (EC 2.7.7.27), encoded by AMKPPNLM_00336.
- ATP(4-) + H2O + pyruvate -> adenosine 5'-monophosphate(2-) + 2 hydron + phosphonatoenolpyruvate + phosphate in the cytosol. phosphoenolpyruvate synthase (EC 2.7.9.2), encoded by AMKPPNLM_02152.
- glyceraldehyde 3-phosphate(2-) + NAD(1-) + phosphate <-> 3-phosphonato-D-glyceroyl phosphate(4-) + hydron + NADH(2-) in the cytosol. glyceraldehyde-3-phosphate dehydrogenase (EC 1.2.1.12, 1.2.1.59), encoded by AMKPPNLM_02076 or AMKPPNLM_02465.
- 3-phosphonato-D-glycerate(3-) + ATP(4-) <-> 3-phosphonato-D-glyceroyl phosphate(4-) + ADP(3-) in the cytosol. phosphoglycerate kinase (EC 2.7.2.3), encoded by AMKPPNLM_00856.
- ATP(4-) + D-glucopyranose -> ADP(3-) + D-glucopyranose 6-phosphate(2-) + hydron in the cytosol. hexokinase (D-glucose:ATP) (EC 2.7.1.1, 2.7.1.2), encoded by AMKPPNLM_01458.
- D-glucopyranose 6-phosphate(2-) <-> beta-D-fructofuranose 6-phosphate(2-) in the cytosol. glucose-6-phosphate isomerase (EC 5.3.1.9), encoded by AMKPPNLM_04454.
- beta-D-fructofuranose 6-phosphate(2-) <-> dihydroxyacetone + glyceraldehyde 3-phosphate(2-) in the cytosol. fructose 6-phosphate aldolase (EC 4.1.2), encoded by AMKPPNLM_03145 or AMKPPNLM_04562.
- beta-D-fructofuranose 1,6-bisphosphate(4-) <-> glycerone phosphate(2-) + glyceraldehyde 3-phosphate(2-) in the cytosol. fructose-bisphosphate aldolase (EC 4.1.2.13), encoded by AMKPPNLM_00855 or AMKPPNLM_01737.
- glycerone phosphate(2-) <-> glyceraldehyde 3-phosphate(2-) in the cytosol. triose-phosphate isomerase (EC 5.3.1.1), encoded by AMKPPNLM_04596.
- ATP(4-) + beta-D-fructofuranose 6-phosphate(2-) -> ADP(3-) + beta-D-fructofuranose 1,6-bisphosphate(4-) + hydron in the cytosol. phosphofructokinase (EC 2.7.1.11), encoded by AMKPPNLM_04599 or AMKPPNLM_02132.
- beta-D-fructofuranose 1,6-bisphosphate(4-) + H2O -> beta-D-fructofuranose 6-phosphate(2-) + phosphate in the cytosol. fructose-bisphosphatase (EC 3.1.3.11), encoded by AMKPPNLM_04133 or AMKPPNLM_04590 or AMKPPNLM_00860 or AMKPPNLM_00006.
- D-glucopyranose 6-phosphate(2-) + H2O -> D-glucopyranose + phosphate in the cytosol. glucose-6-phosphate phosphatase (EC 3.1.3.58, 3.1.3.9), encoded by AMKPPNLM_03148 or AMKPPNLM_04711 or AMKPPNLM_01539.
- coenzyme A(4-) + NAD(1-) + pyruvate -> acetyl-CoA(4-) + CO2 + NADH(2-) in the cytosol. pyruvate dehydrogenase (EC 1.2.1, 1.2.1.51, 1.2.4.1), encoded by AMKPPNLM_03826 and AMKPPNLM_03825 and AMKPPNLM_03827.
- ADP alpha-D-glucoside(2-) -> Glycogen + ADP(3-) + hydron in the cytosol. Glycogen synthase (ADPGlc), encoded by AMKPPNLM_00337.
- Glycogen + phosphate -> D-glucopyranose 1-phosphate(2-) in the cytosol. Glycogen phosphorylase, encoded by AMKPPNLM_00338 or AMKPPNLM_00351.
- D-glucopyranose 1-phosphate(2-) + H2O -> D-glucopyranose + phosphate in the cytosol. Glucose-1-phosphatase (EC 3.1.3.10), encoded by AMKPPNLM_01539 or AMKPPNLM_04634 or AMKPPNLM_00006.
- Glycogen -> Branching glycogen in the cytosol. 1,4-alpha-glucan branching enzyme (glycogen -> bglycogen), encoded by AMKPPNLM_00334.
- Branching glycogen + phosphate -> D-glucopyranose 1-phosphate(2-) in the cytosol. Glycogen phosphorylase, encoded by AMKPPNLM_00351 or AMKPPNLM_00338.
- Branching glycogen -> Glycogen in the cytosol. 1,4-alpha-glucan branching enzyme (glycogen -> bglycogen), encoded by AMKPPNLM_00335.
- D-glucopyranose 1-phosphate(2-) + H2O -> D-glucopyranose + phosphate in the periplasm. Glucose-1-phosphatase (EC 3.1.3.10), encoded by AMKPPNLM_02930 or AMKPPNLM_03579.
- 2-phosphonato-D-glycerate(3-) <-> 3-phosphonato-D-glycerate(3-) in the cytosol. phosphoglycerate mutase (EC 5.4.2.1, 5.4.2.11, 5.4.2.12), encoded by AMKPPNLM_03219 or AMKPPNLM_00109.